Pathway: Biosynthesis of nucleotide sugars - Acholeplasma brassicae
KEGG pathway abra01250
Organism: Acholeplasma brassicae (Prokaryotes > Bacteria > Mycoplasmatota > Acholeplasma)
Projected from a reference pathway through KEGG orthologs, so not all of it need apply to this organism.
Class: Pathway map

[UDP-GlcNAc biosynthesis, prokaryotes, Fru-6P => UDP-GlcNAc (module M00909, complete in this genome)]
Step 1: D-Fructose 6-phosphate => D-Glucosamine 6-phosphate. L-Glutamine + D-Fructose 6-phosphate <=> L-Glutamate + D-Glucosamine 6-phosphate (R00768, EC 2.6.1.16). Catalysed by glutamine---fructose-6-phosphate transaminase (isomerizing): glmS (BN85300300).
Step 2: D-Glucosamine 6-phosphate => alpha-D-Glucosamine 1-phosphate. alpha-D-Glucosamine 1-phosphate <=> D-Glucosamine 6-phosphate (R02060, EC 5.4.2.10). Catalysed by phosphoglucosamine mutase: glmM (BN85300310).
Step 3: alpha-D-Glucosamine 1-phosphate => N-Acetyl-alpha-D-glucosamine 1-phosphate. Acetyl-CoA + alpha-D-Glucosamine 1-phosphate <=> CoA + N-Acetyl-alpha-D-glucosamine 1-phosphate (R05332, EC 2.3.1.157). Catalysed by bifunctional UDP-N-acetylglucosamine pyrophosphorylase / glucosamine-1-phosphate N-acetyltransferase: glmU (BN85300320).
Step 4: N-Acetyl-alpha-D-glucosamine 1-phosphate => UDP-N-acetyl-alpha-D-glucosamine. UTP + N-Acetyl-alpha-D-glucosamine 1-phosphate <=> Diphosphate + UDP-N-acetyl-alpha-D-glucosamine (R00416, EC 2.7.7.23). Catalysed by bifunctional UDP-N-acetylglucosamine pyrophosphorylase / glucosamine-1-phosphate N-acetyltransferase: glmU.

[UDP-GalNAcA biosynthesis, UDP-GlcNAc => UDP-GalNAcA (module M01036, complete in this genome)]
Step 1: UDP-N-acetyl-alpha-D-glucosamine => UDP-N-acetyl-2-amino-2-deoxy-D-glucuronate. UDP-N-acetyl-alpha-D-glucosamine + 2 NAD+ + H2O <=> UDP-N-acetyl-2-amino-2-deoxy-D-glucuronate + 2 NADH + 2 H+ (R00421, EC 1.1.1.136). Catalysed by UDP-N-acetyl-D-glucosamine/UDP-N-acetyl-D-galactosamine dehydrogenase: BN85301160.
Step 2: UDP-N-acetyl-2-amino-2-deoxy-D-glucuronate <=> UDP-N-acetyl-D-galactosaminuronic acid (R08706, EC 5.1.3.45). Catalysed by UDP-N-acetylglucosamine/UDP-N-acetyl-alpha-D-glucosaminouronate 4-epimerase: BN85301170.
Step 3: From the substrate of step 1: UDP-N-acetyl-alpha-D-glucosamine <=> UDP-N-acetyl-D-galactosamine (R00418, EC 5.1.3.7). Catalysed by UDP-N-acetylglucosamine/UDP-N-acetyl-alpha-D-glucosaminouronate 4-epimerase: BN85301170.
Step 4: UDP-N-acetyl-D-galactosamine => UDP-N-acetyl-D-galactosaminuronic acid. UDP-N-acetyl-D-galactosamine + 2 NAD+ + H2O <=> UDP-N-acetyl-D-galactosaminuronic acid + 2 NADH + 2 H+ (R06894, EC 1.1.1.-). Catalysed by UDP-N-acetyl-D-glucosamine/UDP-N-acetyl-D-galactosamine dehydrogenase: BN85301160.

[UDP-Glc biosynthesis, Glc => UDP-Glc (module M00549, complete in this genome)]
Step 1: alpha-D-Glucose => alpha-D-Glucose 6-phosphate. ATP + alpha-D-Glucose <=> ADP + alpha-D-Glucose 6-phosphate (R01786, EC 2.7.1.2). Catalysed by glucokinase: BN85302320.
Step 2: alpha-D-Glucose 6-phosphate => D-Glucose 1-phosphate. D-Glucose 1-phosphate <=> alpha-D-Glucose 6-phosphate (R00959, EC 5.4.2.2). Catalysed by phosphoglucomutase: pgm (BN85308620).
Step 3: D-Glucose 1-phosphate => UDP-glucose. UTP + D-Glucose 1-phosphate <=> Diphosphate + UDP-glucose (R00289, EC 2.7.7.9). Catalysed by UTP--glucose-1-phosphate uridylyltransferase: galU (BN85308720).

[UDP-Gal biosynthesis, Gal => UDP-Gal (module M00554, complete in this genome)]
Step 1: alpha-D-Galactose => alpha-D-Galactose 1-phosphate. ATP + alpha-D-Galactose <=> ADP + alpha-D-Galactose 1-phosphate (R01092, EC 2.7.1.6). Catalysed by galactokinase: galK (BN85305470).
Step 2: alpha-D-Galactose 1-phosphate => UDP-alpha-D-galactose. UDP-glucose + alpha-D-Galactose 1-phosphate <=> D-Glucose 1-phosphate + UDP-alpha-D-galactose (R00955, EC 2.7.7.12). Catalysed by UDPglucose--hexose-1-phosphate uridylyltransferase: galT (BN85305490).

[Further reactions]
* 1,6-Anhydro-N-acetyl-beta-muramate => N-Acetylmuramic acid 6-phosphate. ATP + 1,6-Anhydro-N-acetyl-beta-muramate + H2O <=> ADP + N-Acetylmuramic acid 6-phosphate (R12755, EC 2.7.1.170). Catalysed by anhydro-N-acetylmuramic acid kinase: anmK (BN85303780).
* UDP-N-acetyl-alpha-D-glucosamine <=> UDP-N-acetyl-D-mannosamine (R00420, EC 5.1.3.14). Catalysed by UDP-N-acetylglucosamine 2-epimerase (non-hydrolysing): rffE (BN85300890).
* UDP-glucose <=> UDP-alpha-D-galactose (R00291, EC 5.1.3.2). Catalysed by UDP-glucose 4-epimerase: galE (BN85301930).
* D-Glucose 1-phosphate => ADP-glucose. ATP + D-Glucose 1-phosphate <=> Diphosphate + ADP-glucose (R00948, EC 2.7.7.27). Catalysed by glucose-1-phosphate adenylyltransferase: glgC (BN85311100).
* alpha-D-Glucose 6-phosphate <=> D-Fructose 6-phosphate (R13199, EC 5.3.1.9). Catalysed by glucose-6-phosphate isomerase: pgi (BN85316080).
* D-Fructose => D-Fructose 6-phosphate. ATP + D-Fructose <=> ADP + D-Fructose 6-phosphate (R00760, EC 2.7.1.4). Catalysed by fructokinase: pfkB (BN85300560).

[Modules complete in this genome]
* UDP-Glc biosynthesis, Glc => UDP-Glc (M00549)
* UDP-Gal biosynthesis, Gal => UDP-Gal (M00554)
* UDP-GlcNAc biosynthesis, prokaryotes, Fru-6P => UDP-GlcNAc (M00909)
* UDP-GalNAcA biosynthesis, UDP-GlcNAc => UDP-GalNAcA (M01036)
